One subsystem of Path2Models BMID000000141134, a genome-scale metabolic model of Clostridium cellulovorans (strain ATCC 35296 / DSM 3052 / OCM 3 / 743B): 8 reactions and 15 genes.
The model assigns no subsystems; reactions are grouped by the KEGG pathway of their KEGG reaction, so a group may be only a fragment of its pathway. Arrows are two-way because the pipeline did not curate directions.

1. Acetyl-CoA:acetyl-CoA C-acetyltransferase, EC 2.3.1.16, 2.3.1.9
   CoA + acetoacetyl-CoA(4-) <-> 2 acetyl-CoA(4-)  (intracellular)
   Genes: Clocel_0192 or Clocel_3058

2. Acetyl-CoA:carbon-dioxide ligase (ADP-forming), EC 6.4.1.2
   H(+) + malonyl-CoA(5-) + ADP + phosphate <-> acetyl-CoA(4-) + ATP + bicarbonate  (intracellular)
   Genes: Clocel_4134 or Clocel_4135 or Clocel_4136 or Clocel_4138

3. glycerone-phosphate phosphate-lyase (methylglyoxal-forming), EC 4.2.3.3
   methylglyoxal + phosphate <-> glycerone phosphate  (intracellular)
   Genes: Clocel_2863 or MetaCyc_GIXD_2944_MONOMER

4. Propane-1,2-diol:NAD+ oxidoreductase, EC 1.1.1.77
   H(+) + NADH(2-) + (S)-lactaldehyde <-> propane-1,2-diol + NAD(+)  (intracellular)
   Genes: Clocel_1504

5. 2-Hydroxybutyrate:NAD+ oxidoreductase, EC 1.1.1.27
   H(+) + NADH(2-) + 2-oxobutanoate <-> 2-hydroxybutyrate + NAD(+)  (intracellular)
   Genes: Clocel_1533 or Clocel_2700

6. ATP:propanoate phosphotransferase, EC 2.7.2.1, 2.7.2.15
   ATP + propionate <-> propanoyl phosphate + ADP  (intracellular)
   Genes: Clocel_1892

7. propanoyl-CoA:phosphate propanoyltransferase, EC 2.3.1.8, 2.3.1.n10
   CoA + propanoyl phosphate <-> propionyl-CoA(4-) + phosphate  (intracellular)
   Genes: Clocel_1891

8. propanoyl-CoA:formate C-propanoyltransferase, EC 2.3.1.54
   formate + propionyl-CoA(4-) <-> CoA + 2-oxobutanoate  (intracellular)
   Genes: Clocel_1176 or Clocel_1811

Subsystem: Propanoate metabolism